AGORA2 Mycobacterium abscessus M115: Nitrogen metabolism
Organism: Mycobacterium abscessus M115
7 reactions and 5 genes.
Reactions are grouped by the subsystem they have in other AGORA2 strains.

reaction | equation | compartment | EC | gene rule | PMID
CBMTHL: carbamate hydro-lyase | Cyanate + H2O → Carbamate | cytoplasm | 4.2.1.104 | UUM_RS0119710 or UUM_RS0107730 | -
CBMTHL2: carbamate hydro-lyase | Carbamate + 2 H+ ⇌ CO2 + Ammonium | cytoplasm | 4.2.1.104 | UUM_RS0107730 or UUM_RS0119710 | -
CYNTCNL: Cyanate C-N-lyase | Cyanate + H+ + Bicarbonate ⇌ Carbamate + CO2 | cytoplasm | - | UUM_RS0107730 or UUM_RS0119710 | -
NODOx: nitric oxide dioxygenase | NADH + 2 Nitric oxide + 2 O2 → H+ + NAD+ + 2 Nitrate | cytoplasm | 1.14.12.17 | 1162287.3.1675_87.peg or 1162287.3.380_87.peg | -
NTRARx: nitrate reductase NADH | H+ + NADH + Nitrate → H2O + NAD+ + Nitrite | cytoplasm | 1.7.1.1 | 1162287.3.2324_37.peg | -
NTRARy: nitrate reductase NADPH | H+ + NADPH + Nitrate → H2O + NADP+ + Nitrite | cytoplasm | 1.7.1.3 | 1162287.3.2324_37.peg | -
NODOy: nitric oxide dioxygenase | NADPH + 2 Nitric oxide + 2 O2 → H+ + NADP+ + 2 Nitrate | cytoplasm | 1.14.12.17 | 1162287.3.1675_87.peg or 1162287.3.380_87.peg | -

Genes: UUM_RS0119710, UUM_RS0107730, 1162287.3.1675_87.peg, 1162287.3.380_87.peg, 1162287.3.2324_37.peg